Lipopolysaccharide Biosynthesis / Recycling in an organism or community that the file does not name
Subsystem of Halomonas_RAST (EnuhBlaise/Halomonas-elongata-Genome-Scale-Model), a genome-scale metabolic model of an organism or community that the file does not name. It holds 39 reactions and 25 genes.
The model file names no subsystems; reactions are grouped by the subsystem or pathway that their identifiers have in BiGG, VMH, KEGG or MetaCyc, so a group may be only a fragment of its pathway.

1. KDO(2)-lipid IV A transport via ABC system (periplasm to extracellular) (K2L4Aabctex)
   ATP [cytosol] + H2O [cytosol] + KDO(2)-lipid IV(A) [periplasm] → ADP [cytosol] + H+ [cytosol] + Phosphate [cytosol] + KDO(2)-lipid IV(A) [extracellular space]
   Genes: (fig_6666666_879901_peg_2832 and fig_6666666_879901_peg_3666 and fig_6666666_879901_peg_3667) or (fig_6666666_879901_peg_2831 and fig_6666666_879901_peg_2832 and fig_6666666_879901_peg_3666 and fig_6666666_879901_peg_3667)

2. 3-deoxy -D-manno-octulosonic -acid 8-phosphate synthase (KDOPS), EC 2.5.1.55
   D-Arabinose 5-phosphate + H2O + Phosphoenolpyruvate → 3-Deoxy-D-manno-octulosonate 8-phosphate + Phosphate  (cytosol)
   Genes: fig_6666666_879901_peg_2466

3. 3-deoxy-manno-octulosonate-8-phosphatase (KDOPP), EC 3.1.3.45
   H2O + 3-Deoxy-D-manno-octulosonate 8-phosphate → 3-Deoxy-D-manno-2-octulosonate + Phosphate  (cytosol)
   Genes: fig_6666666_879901_peg_3664

4. 3-deoxy-manno-octulosonate cytidylyltransferase (KDOCT2), EC 2.7.7.38
   CTP + 3-Deoxy-D-manno-2-octulosonate → CMP-3-deoxy-D-manno-octulosonate + Diphosphate  (cytosol)
   Genes: fig_6666666_879901_peg_1958

5. 3-deoxy-D-manno-octulosonic acid transferase (MOAT), EC 2.4.99.12
   CMP-3-deoxy-D-manno-octulosonate + 2,3,2'3'-Tetrakis(beta-hydroxymyristoyl)-D-glucosaminyl-1,6-beta-D-glucosamine 1,4'-bisphosphate → CMP + H+ + KDO-lipid IV(A)  (cytosol)
   Genes: fig_6666666_879901_peg_730

6. 3-deoxy-D-manno-octulosonic acid transferase (MOAT2), EC 2.4.99.13
   CMP-3-deoxy-D-manno-octulosonate + KDO-lipid IV(A) → CMP + H+ + KDO(2)-lipid IV(A)  (cytosol)
   Genes: fig_6666666_879901_peg_730

7. Endotoxin Synthesis (lauroyl transferase) (EDTXS1), EC 2.3.1.241
   Dodecanoyl-ACP (n-C12:0ACP) + KDO(2)-lipid IV(A) → Acyl carrier protein + KDO(2)-lipid IV(A) with laurate  (cytosol)
   Genes: fig_6666666_879901_peg_2731

8. UDP-N-acetylglucosamine acyltransferase (UAGAAT), EC 2.3.1.129
   (R)-3-Hydroxytetradecanoyl-[acyl-carrier protein] + UDP-N-acetyl-D-glucosamine ⇌ Acyl carrier protein + UDP-3-O-(3-hydroxytetradecanoyl)-N-acetylglucosamine  (cytosol)
   Genes: fig_6666666_879901_peg_1741 or fig_6666666_879901_peg_1977

9. UDP-3-O-acetylglucosamine deacetylase (UHGADA), EC 3.5.1.108
   H2O + UDP-3-O-(3-hydroxytetradecanoyl)-N-acetylglucosamine → Acetate + UDP-3-O-(3-hydroxytetradecanoyl)-D-glucosamine  (cytosol)
   Genes: fig_6666666_879901_peg_3622

10. UDP-3-O-(3-hydroxymyristoyl)glucosamine acyltransferase (U23GAAT), EC 2.3.1.191
   (R)-3-Hydroxytetradecanoyl-[acyl-carrier protein] + UDP-3-O-(3-hydroxytetradecanoyl)-D-glucosamine → Acyl carrier protein + H+ + UDP-2,3-bis(3-hydroxytetradecanoyl)glucosamine  (cytosol)
   Genes: fig_6666666_879901_peg_1739

11. Lipid A disaccaride synthase (LPADSS), EC 2.4.1.182
   2,3-Bis(3-hydroxytetradecanoyl)-beta-D-glucosaminyl 1-phosphate + UDP-2,3-bis(3-hydroxytetradecanoyl)glucosamine → H+ + Lipid A Disaccharide + UDP  (cytosol)
   Genes: fig_6666666_879901_peg_1742

12. Tetraacyldisaccharide 4'kinase (TDSK), EC 2.7.1.130
   ATP + Lipid A Disaccharide → ADP + H+ + 2,3,2'3'-Tetrakis(beta-hydroxymyristoyl)-D-glucosaminyl-1,6-beta-D-glucosamine 1,4'-bisphosphate  (cytosol)
   Genes: fig_6666666_879901_peg_1956

13. UDP-sugar hydrolase (USHD), EC 3.6.1.54
   H2O + UDP-2,3-bis(3-hydroxytetradecanoyl)glucosamine → 2 H+ + 2,3-Bis(3-hydroxytetradecanoyl)-beta-D-glucosaminyl 1-phosphate + UMP  (cytosol)
   Genes: fig_6666666_879901_peg_2576 or fig_6666666_879901_peg_3920

14. Endotoxin Synthesis (myristoyl transferase) (EDTXS2), EC 2.3.1.243
   KDO(2)-lipid IV(A) with laurate + Myristoyl-ACP (n-C14:0ACP) → Acyl carrier protein + KDO(2)-lipid (A)  (cytosol)

15. Heptosyltransferase I (LPS core synthesis) (HEPT1), EC 2.4
   ADP-L-glycero-D-manno-heptose + KDO(2)-lipid (A) → ADP + H+ + Heptosyl-kdo2-lipidA  (cytosol)

16. Heptosyltransferase II (LPS core synthesis) (HEPT2), EC 2
   ADP-L-glycero-D-manno-heptose + Heptosyl-kdo2-lipidA → ADP + H+ + Heptosyl-heptosyl-kdo2-lipidA  (cytosol)
   Genes: fig_6666666_879901_peg_719 or fig_6666666_879901_peg_728

17. LPS heptose kinase I (LPS core synthesis) (HEPK1)
   ATP + Heptosyl-heptosyl-kdo2-lipidA → ADP + H+ + Phospho-heptosyl-heptosyl-kdo2-lipidA  (cytosol)

18. Heptosyltransferase III (LPS core synthesis) (HEPT3)
   ADP-L-glycero-D-manno-heptose + Phospho-heptosyl-heptosyl-kdo2-lipidA → ADP + H+ + Heptosyl-phospho-heptosyl-heptosyl-kdo2-lipidA  (cytosol)
   Genes: fig_6666666_879901_peg_728

19. LPS heptose kinase II (LPS core synthesis) (HEPK2)
   ATP + Heptosyl-phospho-heptosyl-heptosyl-kdo2-lipidA → ADP + H+ + Phospho-heptosyl-phospho-heptosyl-heptosyl-kdo2-lipidA  (cytosol)

20. 3-deoxy-D-manno-octulosonic acid transferase III (LPS core biosynthesis) (MOAT3C)
   CMP-3-deoxy-D-manno-octulosonate + Phospho-heptosyl-phospho-heptosyl-heptosyl-kdo2-lipidA → CMP + H+ + Kdo-phospho-heptosyl-phospho-heptosyl-heptosyl-kdo2-lipidA  (cytosol)

21. Rhamnosyltransferase I (LPS core biosynthesis) (RHAT1)
   DTDP-L-rhamnose + Kdo-phospho-heptosyl-phospho-heptosyl-heptosyl-kdo2-lipidA → DTDP + H+ + Inner core oligosaccharide lipid A (E coli)  (cytosol)

22. Glucosyltransferase I (LPS core synthesis) (GLCTR1)
   Inner core oligosaccharide lipid A (E coli) + UDPglucose → Glucosyl-inner core oligosaccharide lipid A + H+ + UDP  (cytosol)
   Genes: fig_6666666_879901_peg_725

23. Galactosyltransferase I (LPS core synthesis) (GALT1)
   Glucosyl-inner core oligosaccharide lipid A + UDPglucose → Galactosyl-glucosyl-inner core oligosaccharide lipid A + H+ + UDP  (cytosol)

24. Glucosyltransferase II (LPS core synthesis) (GLCTR2)
   Galactosyl-glucosyl-inner core oligosaccharide lipid A + UDPglucose → Glucosyl-galactosyl-glucosyl-inner core oligosaccharide lipid A + H+ + UDP  (cytosol)

25. Glucosyltransferase III (LPS core synthesis) (GLCTR3)
   Glucosyl-galactosyl-glucosyl-inner core oligosaccharide lipid A + UDPglucose → Glucosyl-glucosyl-galactosyl-glucosyl-inner core oligosaccharide lipid A + H+ + UDP  (cytosol)

26. Heptosyltransferase IV (LPS core synthesis) (HEPT4), EC 2.4.1.56
   ADP-L-glycero-D-manno-heptose + Glucosyl-glucosyl-galactosyl-glucosyl-inner core oligosaccharide lipid A → ADP + Core oligosaccharide lipid A + H+  (cytosol)

27. Core oligosaccharide lipid A transport via ABC system (periplasm) (COLIPAabcpp)
   ATP [cytosol] + Core oligosaccharide lipid A [cytosol] + H2O [cytosol] → ADP [cytosol] + H+ [cytosol] + Phosphate [cytosol] + Core oligosaccharide lipid A [periplasm]
   Genes: fig_6666666_879901_peg_2050

28. Core oligosaccharide lipid A transport via ABC system (periplasm to extracellular) (COLIPAabctex)
   ATP [cytosol] + H2O [cytosol] + Core oligosaccharide lipid A [periplasm] → ADP [cytosol] + H+ [cytosol] + Phosphate [cytosol] + Core oligosaccharide lipid A [extracellular space]
   Genes: (fig_6666666_879901_peg_2832 and fig_6666666_879901_peg_3666 and fig_6666666_879901_peg_3667) or (fig_6666666_879901_peg_2831 and fig_6666666_879901_peg_2832 and fig_6666666_879901_peg_3666 and fig_6666666_879901_peg_3667)

29. Lipid A transport via ABC system (periplasm) (LIPAabcpp)
   ATP [cytosol] + H2O [cytosol] + KDO(2)-lipid (A) [cytosol] → ADP [cytosol] + H+ [cytosol] + Phosphate [cytosol] + KDO(2)-lipid (A) [periplasm]
   Genes: fig_6666666_879901_peg_2050

30. Lipid A transport via ABC system (periplasm to extracellular) (LIPAabctex)
   ATP [cytosol] + H2O [cytosol] + KDO(2)-lipid (A) [periplasm] → ADP [cytosol] + H+ [cytosol] + Phosphate [cytosol] + KDO(2)-lipid (A) [extracellular space]
   Genes: (fig_6666666_879901_peg_2832 and fig_6666666_879901_peg_3666 and fig_6666666_879901_peg_3667) or (fig_6666666_879901_peg_2831 and fig_6666666_879901_peg_2832 and fig_6666666_879901_peg_3666 and fig_6666666_879901_peg_3667)

31. Endotoxin Synthesis (palmitoleoyl ACP) (EDTXS3)
   Cis-hexadec-9-enoyl-[acyl-carrier protein] (n-C16:1) + KDO(2)-lipid IV(A) → Acyl carrier protein + KDO(2)-lipid IV(A) with palmitoleoyl  (cytosol)
   Genes: fig_6666666_879901_peg_2731

32. Endotoxin Synthesis (myristoyl transferase) (EDTXS4)
   KDO(2)-lipid IV(A) with palmitoleoyl + Myristoyl-ACP (n-C14:0ACP) → Acyl carrier protein + Cold adapted KDO(2)-lipid (A)  (cytosol)

33. Lipid (cold) A transport via ABC system (periplasm) (LIPACabcpp)
   ATP [cytosol] + H2O [cytosol] + Cold adapted KDO(2)-lipid (A) [cytosol] → ADP [cytosol] + H+ [cytosol] + Phosphate [cytosol] + Cold adapted KDO(2)-lipid (A) [periplasm]
   Genes: fig_6666666_879901_peg_2050

34. Cold lipid A transport via ABC system (periplasm to extracellular) (CLIPAabctex)
   ATP [cytosol] + H2O [cytosol] + Cold adapted KDO(2)-lipid (A) [periplasm] → ADP [cytosol] + H+ [cytosol] + Phosphate [cytosol] + Cold adapted KDO(2)-lipid (A) [extracellular space]
   Genes: (fig_6666666_879901_peg_2832 and fig_6666666_879901_peg_3666 and fig_6666666_879901_peg_3667) or (fig_6666666_879901_peg_2831 and fig_6666666_879901_peg_2832 and fig_6666666_879901_peg_3666 and fig_6666666_879901_peg_3667)

35. Sedoheptulose 7-phosphate isomerase (S7PI), EC 5.3.1.28
   Sedoheptulose 7-phosphate → D-Glycero-D-manno-heptose 7-phosphate  (cytosol)
   Genes: fig_6666666_879901_peg_2702 or fig_6666666_879901_peg_3640

36. D-glycero-D-manno-heptose 7-phosphate kinase (GMHEPK)
   ATP + D-Glycero-D-manno-heptose 7-phosphate → ADP + D-Glycero-D-manno-heptose 1,7-bisphosphate + H+  (cytosol)
   Genes: fig_6666666_879901_peg_729

37. D-glycero-D-manno-heptose 1,7-bisphosphate phosphatase (GMHEPPA)
   D-Glycero-D-manno-heptose 1,7-bisphosphate + H2O → D-Glycero-D-manno-heptose 1-phosphate + Phosphate  (cytosol)

38. D-glycero-D-manno-hepose 1-phosphate adenyltransferase (GMHEPAT), EC 2.7.7.70
   ATP + D-Glycero-D-manno-heptose 1-phosphate + H+ → ADP-D-glycero-D-manno-heptose + Diphosphate  (cytosol)
   Genes: fig_6666666_879901_peg_729

39. ADP-D-glycero-D-manno-heptose epimerase (AGMHE), EC 5.1.3.20
   ADP-D-glycero-D-manno-heptose → ADP-L-glycero-D-manno-heptose  (cytosol)
   Genes: fig_6666666_879901_peg_718